1602169.0 (lanl/friendlyNets): Biotin metabolism
Organism: Prevotella pectinovora
3 reactions and 1 gene.
The model file names no subsystems; reactions are grouped by the subsystem or pathway that their identifiers have in BiGG, VMH, KEGG or MetaCyc, so a group may be only a fragment of its pathway.

reaction | equation | compartment | EC | gene rule | PMID
Biotin:CoA ligase (AMP-forming) | BIOT + ATP -> PPi + Biotinyl-5-AMP | cytosol | 6.2.1.11, 6.3.4.10, 6.3.4.11 | KIP64771.1 | -
Biotinyl-5'-AMP:apo-[carboxylase] ligase (AMP-forming) | Biotinyl-5-AMP + Apo-[carboxylase] <-> Holo-[carboxylase] + AMP + H+ | cytosol | 6.3.4.10, 6.3.4.11, 6.3.4.15 | KIP64771.1 | -
S-Adenosyl-L-methionine:8-amino-7-oxononanoate aminotransferase | 8-Amino-7-oxononanoate + S-Adenosyl-L-methionine -> 7-8-Diaminononanoate + S-Adenosyl-4-methylthio-2-oxobutanoate | cytosol | 2.6.1.62 | - | -